yeast_5_01_model_xml_with_groups (cnapy-org/metabolic-pathway-maps): Reactions with no subsystem (part 5 of 6)
Organism: Saccharomyces cerevisiae S288C
1335 reactions and 659 genes.

reaction | equation | compartment | EC | gene rule | PMID
sulfate adenylyltransferase (ADP) | ADP + sulphate + H+ -> phosphate + 5'-adenylyl sulfate | cytoplasm | - | APA1 [YCL050C] | -
adenylyl-sulfate kinase | 5'-adenylyl sulfate + ATP -> ADP + 3'-phospho-5'-adenylyl sulfate + H+ | cytoplasm | - | MET14 [YKL001C] | -
phosphoadenylyl-sulfate reductase (thioredoxin) | 3'-phospho-5'-adenylyl sulfate + TRX1 -> adenosine 3',5'-bismonophosphate + 2 H+ + YLR043C disulphide + sulphite | cytoplasm | - | (TRX2 [YGR209C] and MET16 [YPR167C]) or (TRX1 [YLR043C] and MET16 [YPR167C]) | -
3',5'-bisphosphate nucleotidase | H2O + adenosine 3',5'-bismonophosphate -> phosphate + AMP | cytoplasm | - | MET22 [YOL064C] | -
sucrose hydrolyzing enxyme | sucrose + H2O -> D-fructose + D-glucose | extracellular | - | SUC2 [YIL162W] | -
sulfate adenylyltransferase | sulphate + H+ + ATP -> 5'-adenylyl sulfate + diphosphate | cytoplasm | - | MET3 [YJR010W] | -
isa IPC | inositol-P-ceramide B' (C24) -> 0.96 inositol-P-ceramide | endoplasmic reticulum | - | - | -
isa MIPC | mannosylinositol phosphorylceramide B' (C24) -> 0.964 mannosylinositol phosphorylceramide | mitochondrion | - | - | -
isa MIPC | mannosylinositol phosphorylceramide D (C24) -> 0.964 mannosylinositol phosphorylceramide | endoplasmic reticulum | - | - | -
isa MIPC | mannosylinositol phosphorylceramide B (C26) -> mannosylinositol phosphorylceramide | endoplasmic reticulum | - | - | -
isa MIPC | mannosylinositol phosphorylceramide B (C24) -> 0.964 mannosylinositol phosphorylceramide | endoplasmic reticulum | - | - | -
isa MIPC | mannosylinositol phosphorylceramide C (C24) -> 0.964 mannosylinositol phosphorylceramide | endoplasmic reticulum | - | - | -
isa fatty acid | octanoate -> 0.308 fatty acid | extracellular | - | - | -
isa fatty acid | lignoceric acid -> 0.923 fatty acid | extracellular | - | - | -
fatty acid oxidation | 8 H2O + 8 coenzyme A + 8 oxygen + 2 NADPH + 8 NAD + octadec-9-ynoyl-CoA -> 9 acetyl-CoA + 6 H+ + 2 NADP(+) + 8 hydrogen peroxide + 8 NADH | peroxisome | - | (POX1 [YGL205W] and POT1 [YIL160C] and FOX2 [YKR009C] and ECI1 [YLR284C] and SPS19 [YNL202W]) or (POX1 [YGL205W] and POT1 [YIL160C] and FOX2 [YKR009C] and ECI1 [YLR284C] and SPS19 [YNL202W] and DCI1 [YOR180C]) or (POX1 [YGL205W] and POT1 [YIL160C] and FOX2 [YKR009C] and SPS19 [YNL202W] and DCI1 [YOR180C]) | -
isa acyl-CoA | trans-dec-2-enoyl-CoA -> 0.66 acyl-CoA | lipid particle | - | - | -
inorganic diphosphatase | H2O + diphosphate -> 2 phosphate + H+ | cytoplasm | - | IPP1 [YBR011C] | -
inorganic diphosphatase | diphosphate + H2O -> H+ + 2 phosphate | mitochondrion | - | PPA2 [YMR267W] | -
tryptophanyl-tRNA synthetase | tRNA(Trp), mitchondrial + L-tryptophan + ATP -> Trp-tRNA(Trp) + AMP + diphosphate | mitochondrion | - | MSW1 [YDR268W] | -
nucleoside triphosphatase | H2O + UTP -> phosphate + H+ + UDP | cytoplasm | - | YND1 [YER005W] | -
nucleoside triphosphatase | GTP + H2O -> phosphate + H+ + GDP | cytoplasm | - | YND1 [YER005W] | -
riboflavin kinase | ATP + riboflavin -> ADP + FMN + H+ | cytoplasm | - | FMN1 [YDR236C] | -
riboflavin kinase | riboflavin + ATP -> H+ + ADP + FMN | mitochondrion | - | FMN1 [YDR236C] | -
fatty-acid--CoA ligase (tetradecenoate) | ATP + myristoleate + coenzyme A <-> diphosphate + AMP + tetradecenoyl-CoA | peroxisome | - | FAA2 [YER015W] | -
fatty acid oxidation | 6 H2O + 6 coenzyme A + 5 oxygen + 6 NAD + tetradecenoyl-CoA -> 7 acetyl-CoA + 6 H+ + 6 NADH + 5 hydrogen peroxide | peroxisome | - | (POX1 [YGL205W] and POT1 [YIL160C] and FOX2 [YKR009C] and ECI1 [YLR284C]) or (POX1 [YGL205W] and POT1 [YIL160C] and FOX2 [YKR009C] and DCI1 [YOR180C]) | -
fatty acid oxidation | 6 H2O + 6 coenzyme A + 6 oxygen + NADPH + 6 NAD + tetradecenoyl-CoA -> 7 acetyl-CoA + 5 H+ + NADP(+) + 6 NADH + 6 hydrogen peroxide | peroxisome | - | (POX1 [YGL205W] and POT1 [YIL160C] and FOX2 [YKR009C] and ECI1 [YLR284C] and SPS19 [YNL202W]) or (POX1 [YGL205W] and POT1 [YIL160C] and FOX2 [YKR009C] and ECI1 [YLR284C] and SPS19 [YNL202W] and DCI1 [YOR180C]) or (POX1 [YGL205W] and POT1 [YIL160C] and FOX2 [YKR009C] and SPS19 [YNL202W] and DCI1 [YOR180C]) | -
ribosylnicotinamide kinase | ATP + nicotinamide ribose -> ADP + NMN + H+ | cytoplasm | - | NRK1 [YNL129W] | -
nicotinamide-nucleotide adenylyltransferase | NMN + H+ + ATP -> diphosphate + NAD | cytoplasm | - | NMA2 [YGR010W] or NMA1 [YLR328W] | -
itaconate-CoA ligase (ADP-forming) | coenzyme A + itaconate(2-) + ATP <-> ADP + phosphate + itaconyl-CoA | mitochondrion | - | LSC2 [YGR244C] and LSC1 [YOR142W] | -
isoleucyl-tRNA synthetase | L-isoleucine + tRNA(Ile), mitchondrial + ATP -> Ile-tRNA(Ile) + AMP + diphosphate | mitochondrion | - | ISM1 [YPL040C] | -
isoleucyl-tRNA synthetase | tRNA(Ile), cytoplasmic + ATP + L-isoleucine -> AMP + Ile-tRNA(Ile) + diphosphate | cytoplasm | - | ILS1 [YBL076C] | -
isocitrate lyase | isocitrate(3-) -> succinate + glyoxylate | cytoplasm | - | ICL1 [YER065C] | -
C-s24 sterol reductase | NADPH + H+ + ergosta-5,7,22,24(28)-tetraen-3beta-ol -> NADP(+) + ergosterol | endoplasmic reticulum | - | ERG4 [YGL012W] | -
acyl-CoA:sterol acyltransferase | oleoyl-CoA + ergosterol <-> coenzyme A + ergosteryl oleate | endoplasmic reticulum | - | ARE1 [YCR048W] or ARE2 [YNR019W] | -
isa ergosterol ester | ergosteryl oleate -> ergosterol ester | endoplasmic reticulum | - | - | -
acyl-CoA:sterol acyltransferase | ergosterol + palmitoleoyl-CoA <-> coenzyme A + ergosteryl palmitoleate | endoplasmic reticulum | - | ARE1 [YCR048W] or ARE2 [YNR019W] | -
isa ergosterol ester | ergosteryl palmitoleate -> 0.957 ergosterol ester | endoplasmic reticulum | - | - | -
aldehyde dehydrogenase (tryptophol, NAD) | NADH + H+ + indol-3-ylacetaldehyde -> tryptophol + NAD | mitochondrion | - | ADH3 [YMR083W] | -
aldehyde dehydrogenase (isobutyl alcohol, NAD) | NADH + H+ + isobutyraldehyde -> NAD + isobutanol | mitochondrion | - | ADH3 [YMR083W] | -
aldehyde dehydrogenase (isoamyl alcohol, NAD) | NADH + H+ + 3-methylbutanal -> NAD + isoamylol | mitochondrion | - | ADH3 [YMR083W] | -
4-hydroxy-L-threonine synthase | H2O + 4-(phosphonooxy)-L-threonine -> phosphate + 4-hydroxy-L-threonine | cytoplasm | - | THR4 [YCR053W] | -
dihydrofolate reductase | H+ + NADPH + dihydrofolic acid -> THF + NADP(+) | mitochondrion | - | DFR1 [YOR236W] | -
dihydroneopterin aldolase | 7,8-dihydroneopterin -> 2-amino-6-(hydroxymethyl)-7,8-dihydropteridin-4-ol + glycolaldehyde | mitochondrion | - | FOL1 [YNL256W] | -
2-amino-4-hydroxy-6-hydroxymethyldihydropteridine diphosphokinase | 2-amino-6-(hydroxymethyl)-7,8-dihydropteridin-4-ol + ATP -> H+ + (2-amino-4-hydroxy-7,8-dihydropteridin-6-yl)methyl trihydrogen diphosphate + AMP | mitochondrion | - | FOL1 [YNL256W] | -
dihydropteroate synthase | 4-aminobenzoate + (2-amino-4-hydroxy-7,8-dihydropteridin-6-yl)methyl trihydrogen diphosphate -> diphosphate + 7,8-dihydropteroate | mitochondrion | - | FOL1 [YNL256W] | -
dihydropteroate synthase | 4-aminobenzoate + 2-amino-6-(hydroxymethyl)-7,8-dihydropteridin-4-ol -> 7,8-dihydropteroate + H2O | mitochondrion | - | FOL1 [YNL256W] | -
isa fatty acid | 8-amino-7-oxononanoate -> 0.346 fatty acid | cell envelope | - | - | -
acetyl-CoA synthetase nuclear | ATP + coenzyme A + acetate -> diphosphate + acetyl-CoA + AMP | nucleus | - | ACS2 [YLR153C] | -
homocitrate synthase | H2O + 2-oxoglutarate + acetyl-CoA -> homocitrate(3-) + H+ + coenzyme A | nucleus | - | LYS21 [YDL131W] or LYS20 [YDL182W] | -
acid phosphatase (secreted) | FMN + H2O -> riboflavin + phosphate | extracellular | - | PHO11 [YAR071W] or PHO5 [YBR093C] | -
acyl carrier protein synthase | coenzyme A + H2O -> 2 H+ + pantetheine 4'-phosphate + adenosine 3',5'-bismonophosphate | mitochondrion | - | PPT2 [YPL148C] | -
panthetheine-phosphate adenylyltransferase | H+ + pantetheine 4'-phosphate + ATP -> 3'-dephospho-CoA + diphosphate | mitochondrion | - | - | -
dephospho-CoA kinase | 3'-dephospho-CoA + ATP -> H+ + ADP + coenzyme A | mitochondrion | - | CAB5 [YDR196C] | -
nucleoside diphosphatase | ADP + H2O -> phosphate + H+ + AMP | cytoplasm | - | YND1 [YER005W] | -
IPS phospholipase C | inositol-P-ceramide C (C24) + H2O -> 1D-myo-inositol 3-phosphate + ceramide-3 (C24) | mitochondrion | - | ISC1 [YER019W] | -
isa acyl-CoA | acetyl-CoA -> 0.489 acyl-CoA | lipid particle | - | - | -
isa acyl-CoA | decanoyl-CoA -> 0.66 acyl-CoA | lipid particle | - | - | -
isa acyl-CoA | 4-hydroxybenzoyl-CoA -> 0.596 acyl-CoA | lipid particle | - | - | -
isa acyl-CoA | acetoacetyl-CoA -> 0.532 acyl-CoA | lipid particle | - | - | -
isa acyl-CoA | 3'-dephospho-CoA -> 0.447 acyl-CoA | lipid particle | - | - | -
isa acyl-CoA | lauroyl-CoA -> 0.702 acyl-CoA | lipid particle | - | - | -
citrate to cis-aconitate(3-), cytoplasmic | citrate(3-) <-> cis-aconitate(3-) + H2O | cytoplasm | - | ACO1 [YLR304C] | -
spontaneous cis-aconitate(3-) to trans-aconitate | cis-aconitate(3-) <-> trans-aconitate(3-) | cytoplasm | - | - | -
isa fatty acid | lignoceric acid -> 0.923 fatty acid | cell envelope | - | - | -
isa acyl-CoA | 3-oxotetradecanoyl-CoA -> 0.745 acyl-CoA | lipid particle | - | - | -
isa acyl-CoA | (S)-3-hydroxypalmitoyl-CoA -> 0.787 acyl-CoA | lipid particle | - | - | -
valyl-tRNA synthetase | tRNA(Val), cytoplasmic + L-valine + ATP -> Val-tRNA(Val) + AMP + diphosphate | cytoplasm | - | VAS1 [YGR094W] | -
isa acyl-CoA | 3-oxolauroyl-CoA -> 0.702 acyl-CoA | lipid particle | - | - | -
isa acyl-CoA | 3-oxodecanoyl-CoA -> 0.66 acyl-CoA | lipid particle | - | - | -
isa acyl-CoA | 3-oxopalmitoyl-CoA -> 0.787 acyl-CoA | lipid particle | - | - | -
isa fatty acid | decanoate -> 0.385 fatty acid | mitochondrion | - | - | -
isa fatty acid | palmitate -> 0.615 fatty acid | extracellular | - | - | -
isa fatty acid | palmitoleate -> 0.615 fatty acid | extracellular | - | - | -
isa fatty acid | decanoate -> 0.385 fatty acid | extracellular | - | - | -
isa fatty acid | laurate -> 0.462 fatty acid | extracellular | - | - | -
isa fatty acid | hexadecanal -> 0.615 fatty acid | extracellular | - | - | -
isa fatty acid | linoleic acid -> 0.692 fatty acid | extracellular | - | - | -
thioredoxin | TRX1 + hydrogen peroxide -> 2 H2O + YLR043C disulphide | nucleus | - | (TRX2 [YGR209C] and DOT5 [YIL010W]) or (DOT5 [YIL010W] and TRX1 [YLR043C]) | -
isa fatty acid | myristoleate -> 0.538 fatty acid | extracellular | - | - | -
thiamin phosphatase | TMP + H2O -> thiamine(1+) + phosphate | extracellular | - | PHO3 [YBR092C] | -
thiamin diphosphatase | TDP + 2 H2O -> H+ + thiamine(1+) + 2 phosphate | extracellular | - | PHO3 [YBR092C] | -
NAD nucleosidase | H2O + NAD -> nicotinamide + H+ + ADP-ribose | cytoplasm | - | - | -
isa fatty acid | octanoate -> 0.308 fatty acid | endoplasmic reticulum | - | - | -
isa fatty acid | myristate -> 0.538 fatty acid | endoplasmic reticulum | - | - | -
isa fatty acid | cerotic acid -> fatty acid | lipid particle | - | - | -
succinate dehydrogenase (FADH2, ubiquinone-6) | ubiquinone-6 + FADH2 <-> FAD + ubiquinol-6 | mitochondrion | - | (SDH4 [YDR178W] and SDH9 [YJL045W] and SDH3 [YKL141W] and SDH2 [YLL041C]) or (SDH4 [YDR178W] and SDH3 [YKL141W] and SDH1 [YKL148C] and SDH2 [YLL041C]) | -
phosphatidylinositol phosphate phosphatase | 1-phosphatidyl-1D-myo-inositol 3,5-bisphosphate + H2O <-> phosphate + 1-phosphatidyl-1D-myo-inositol 3-phosphate + 2 H+ | endoplasmic reticulum | - | SAC1 [YKL212W] | -
phosphatidylinositol phosphate phosphatase | 1-phosphatidyl-1D-myo-inositol 3-phosphate + H2O <-> phosphate + 2 H+ + 1-phosphatidyl-1D-myo-inositol | endoplasmic reticulum | - | SAC1 [YKL212W] | -
phosphatidylinositol phosphate phosphatase | 1-phosphatidyl-1D-myo-inositol 4-phosphate + H2O <-> phosphate + 2 H+ + 1-phosphatidyl-1D-myo-inositol | endoplasmic reticulum | - | SAC1 [YKL212W] | -
ribonucleotide reductase | GDP + TRX1 -> H2O + YLR043C disulphide + dGDP | nucleus | - | RNR1 [YER070W] or RNR2 [YJL026W] or RNR3 [YIL066C] or RNR4 [YGR180C] or (RNR1 [YER070W] and RNR2 [YJL026W]) or (RNR1 [YER070W] and RNR4 [YGR180C]) or (RNR1 [YER070W] and RNR2 [YJL026W]) or (RNR4 [YGR180C] and RNR3 [YIL066C]) | -
ribonucleoside-triphosphate reductase (GTP) | GTP + TRX1 -> YLR043C disulphide + H2O + dGTP | cytoplasm | - | TRX2 [YGR209C] | -
nucleoside-triphosphatase (dGTP) | dGTP + H2O -> phosphate + H+ + dGDP | cytoplasm | - | - | -
nucleoside diphosphate kinase | ATP + dGDP -> ADP + dGTP | cytoplasm | - | YNK1 [YKL067W] | -
nucleoside-diphosphatase (dGDP) | H2O + dGDP -> dGMP + phosphate + H+ | cytoplasm | - | - | -
5'-nucleotidase (dGMP) | dGMP + H2O -> 2'-deoxyguanosine + phosphate | cytoplasm | - | - | -
ribonucleoside-triphosphate reductase (ATP) | TRX1 + ATP -> YLR043C disulphide + H2O + dATP | cytoplasm | - | TRX2 [YGR209C] | -
ribonucleotide reductase | TRX1 + CDP -> H2O + YLR043C disulphide + dCDP | nucleus | - | RNR1 [YER070W] or RNR2 [YJL026W] or RNR3 [YIL066C] or RNR4 [YGR180C] or (RNR1 [YER070W] and RNR2 [YJL026W]) or (RNR1 [YER070W] and RNR4 [YGR180C]) or (RNR1 [YER070W] and RNR2 [YJL026W]) or (RNR4 [YGR180C] and RNR3 [YIL066C]) | -
ribonucleotide reductase | TRX1 + ADP -> H2O + YLR043C disulphide + dADP | nucleus | - | RNR1 [YER070W] or RNR2 [YJL026W] or RNR3 [YIL066C] or RNR4 [YGR180C] or (RNR1 [YER070W] and RNR2 [YJL026W]) or (RNR1 [YER070W] and RNR4 [YGR180C]) or (RNR1 [YER070W] and RNR2 [YJL026W]) or (RNR4 [YGR180C] and RNR3 [YIL066C]) | -
leukotriene A4 hydrolase | H2O + leukotriene A4 <-> leukotriene B4 | nucleus | - | LAP2 [YNL045W] | -
fatty-acid--CoA ligase (n-C26:0) | ATP + cerotate + coenzyme A -> diphosphate + AMP + hexacosanoyl-CoA | peroxisome | - | FAT1 [YBR041W] | -
acyl-CoA oxidase (hexacanoyl-CoA) | oxygen + hexacosanoyl-CoA -> trans-hexacos-2-enoyl-CoA + hydrogen peroxide | peroxisome | - | POX1 [YGL205W] | -
3-hydroxyacyl-CoA dehydratase (3-hydroxyhexacosyl-CoA) | H2O + trans-hexacos-2-enoyl-CoA <-> (S)-3-hydroxyhexacosanoyl-CoA | peroxisome | - | FOX2 [YKR009C] | -
3-hydroxyacyl-CoA dehydrogenase (3-oxohexacosyl-CoA) | (S)-3-hydroxyhexacosanoyl-CoA + NAD <-> NADH + H+ + 3-oxohexacosanoyl-CoA | peroxisome | - | FOX2 [YKR009C] | -
acetyl-CoA acyltransferase (tetracosanoyl-CoA) | coenzyme A + 3-oxohexacosanoyl-CoA -> tetracosanoyl-CoA + acetyl-CoA | peroxisome | - | POT1 [YIL160C] | -
peroxisomal acyl-CoA thioesterase | H2O + tetracosanoyl-CoA -> H+ + coenzyme A + lignoceric acid | peroxisome | - | TES1 [YJR019C] | -
fatty-acid--CoA ligase (n-C24:0) | ATP + lignoceric acid + coenzyme A -> diphosphate + tetracosanoyl-CoA + AMP | peroxisome | - | FAT1 [YBR041W] | -
fatty acid oxidation (tetradecansoyl-CoA) | 3 H2O + 3 coenzyme A + 3 oxygen + 3 NAD + tetracosanoyl-CoA -> 3 acetyl-CoA + 3 H+ + stearoyl-CoA + 3 NADH + 3 hydrogen peroxide | peroxisome | - | POX1 [YGL205W] and POT1 [YIL160C] and FOX2 [YKR009C] | -
peroxisomal acyl-CoA thioesterase | H2O + stearoyl-CoA -> stearate + H+ + coenzyme A | peroxisome | - | TES1 [YJR019C] | -
acyl-CoA oxidase (octadecanoyl-CoA) | oxygen + stearoyl-CoA -> trans-octadec-2-enoyl-CoA + hydrogen peroxide | peroxisome | - | POX1 [YGL205W] | -
3-hydroxyacyl-CoA dehydratase (3-hydroxyoctadecanoyl-CoA) | 3-hydroxyoctadecanoyl-CoA <-> H2O + trans-octadec-2-enoyl-CoA | peroxisome | - | FOX2 [YKR009C] | -
serine-pyruvate transaminase | L-alanine + hydroxypyruvate -> pyruvate + L-serine | mitochondrion | - | AGX1 [YFL030W] | -
IPS phospholipase C | inositol-P-ceramide B' (C24) + H2O -> 1D-myo-inositol 3-phosphate + ceramide-2' (C24) | mitochondrion | - | ISC1 [YER019W] | -
IPS phospholipase C | inositol-P-ceramide B' (C26) + H2O -> ceramide-2' (C26) + 1D-myo-inositol 3-phosphate | mitochondrion | - | ISC1 [YER019W] | -
serine palmitotransferase | L-serine + palmitoyl-CoA -> carbon dioxide + coenzyme A + 3-ketosphinganine | endoplasmic reticulum | - | LCB2 [YDR062W] and LCB1 [YMR296C] | -
3-dehydrosphinganine reductase | 3-ketosphinganine + 2 H+ + NADPH -> sphinganine + NADP(+) | endoplasmic reticulum | - | TSC10 [YBR265W] | -
sphingolipid long chain base kinase (sphinganine) | sphinganine + ATP -> ADP + H+ + sphinganine 1-phosphate | endoplasmic reticulum | - | LCB5 [YLR260W] or LCB4 [YOR171C] | -
sphinganine phosphate lyase | sphinganine 1-phosphate -> hexadecanal + O-phosphoethanolamine | endoplasmic reticulum | - | DPL1 [YDR294C] | -
isa fatty acid | hexadecanal -> 0.615 fatty acid | endoplasmic reticulum | - | - | -
sphingoid base-phosphate phosphatase (sphinganine 1-phosphatase) | sphinganine 1-phosphate + H2O -> sphinganine + phosphate | endoplasmic reticulum | - | LCB3 [YJL134W] or YSR3 [YKR053C] | -
ceramide-1 synthase (26C) | hexacosanoyl-CoA + sphinganine -> coenzyme A + ceramide-1 (C26) + H+ | endoplasmic reticulum | - | (LAG1 [YHL003C] and LIP1 [YMR298W]) or (LAC1 [YKL008C] and LIP1 [YMR298W]) | -
ceramide-1 synthase (24C) | sphinganine + tetracosanoyl-CoA -> ceramide-1 (C24) + coenzyme A + H+ | endoplasmic reticulum | - | (LAG1 [YHL003C] and LIP1 [YMR298W]) or (LAC1 [YKL008C] and LIP1 [YMR298W]) | -
phytosphingosine synthesis | oxygen + NADPH + sphinganine + H+ -> phytosphingosine + H2O + NADP(+) | endoplasmic reticulum | - | SUR2 [YDR297W] | -
IPS phospholipase C | inositol phosphomannosylinositol phosphoceramide C (C24) + H2O -> ceramide-3 (C24) + mannose-(1D-myo-inositol 1-phosphate)2 | endoplasmic reticulum | - | ISC1 [YER019W] | -
IPS phospholipase C | inositol phosphomannosylinositol phosphoceramide C (C26) + H2O -> ceramide-3 (C26) + mannose-(1D-myo-inositol 1-phosphate)2 | endoplasmic reticulum | - | ISC1 [YER019W] | -
IPS phospholipase C | H2O + inositol phosphomannosylinositol phosphoceramide B (C24) -> mannose-(1D-myo-inositol 1-phosphate)2 + ceramide-2 (C24) | endoplasmic reticulum | - | ISC1 [YER019W] | -
IPS phospholipase C | inositol phosphomannosylinositol phosphoceramide B (C26) + H2O -> ceramide-2 (C26) + mannose-(1D-myo-inositol 1-phosphate)2 | endoplasmic reticulum | - | ISC1 [YER019W] | -
IPS phospholipase C | H2O + inositol phosphomannosylinositol phosphoceramide D (C24) -> ceramide-4 (C24) + mannose-(1D-myo-inositol 1-phosphate)2 | endoplasmic reticulum | - | ISC1 [YER019W] | -
IPS phospholipase C | inositol phosphomannosylinositol phosphoceramide D (C26) + H2O -> ceramide-4 (C26) + mannose-(1D-myo-inositol 1-phosphate)2 | endoplasmic reticulum | - | ISC1 [YER019W] | -
IPC synthase | 1-phosphatidyl-1D-myo-inositol + ceramide-3 (C24) -> inositol-P-ceramide C (C24) + diglyceride | Golgi | - | KEI1 [YDR367W] and AUR1 [YKL004W] | -
isa IPC | inositol-P-ceramide C (C24) -> 0.96 inositol-P-ceramide | Golgi | - | - | -
isa complex sphingolipid | inositol-P-ceramide -> 0.806 complex sphingolipid | Golgi | - | - | -
MIPC synthase | inositol-P-ceramide C (C24) + GDP-alpha-D-mannose -> mannosylinositol phosphorylceramide C (C24) + GDP | Golgi | - | (CSG2 [YBR036C] and SUR1 [YPL057C]) or (CSG2 [YBR036C] and CSH1 [YBR161W]) | -
isa MIPC | mannosylinositol phosphorylceramide C (C24) -> 0.964 mannosylinositol phosphorylceramide | Golgi | - | - | -
isa complex sphingolipid | mannosylinositol phosphorylceramide -> 0.903 complex sphingolipid | Golgi | - | - | -
inositolphosphotransferase | mannosylinositol phosphorylceramide C (C24) + 1-phosphatidyl-1D-myo-inositol -> inositol phosphomannosylinositol phosphoceramide C (C24) + diglyceride | Golgi | - | IPT1 [YDR072C] | -
isa M(IP)2C | inositol phosphomannosylinositol phosphoceramide C (C24) -> 0.968 inositol phosphomannosylinositol phosphoceramide | Golgi | - | - | -
isa complex sphingolipid | inositol phosphomannosylinositol phosphoceramide -> complex sphingolipid | Golgi | - | - | -
IPC synthase | ceramide-3 (C26) + 1-phosphatidyl-1D-myo-inositol -> diglyceride + inositol-P-ceramide C (C26) | Golgi | - | KEI1 [YDR367W] and AUR1 [YKL004W] | -
isa IPC | inositol-P-ceramide C (C26) -> inositol-P-ceramide | Golgi | - | - | -
MIPC synthase | inositol-P-ceramide C (C26) + GDP-alpha-D-mannose -> mannosylinositol phosphorylceramide C (C26) + GDP | Golgi | - | (CSG2 [YBR036C] and SUR1 [YPL057C]) or (CSG2 [YBR036C] and CSH1 [YBR161W]) | -
isa MIPC | mannosylinositol phosphorylceramide C (C26) -> mannosylinositol phosphorylceramide | Golgi | - | - | -
inositolphosphotransferase | 1-phosphatidyl-1D-myo-inositol + mannosylinositol phosphorylceramide C (C26) -> diglyceride + inositol phosphomannosylinositol phosphoceramide C (C26) | Golgi | - | IPT1 [YDR072C] | -
isa M(IP)2C | inositol phosphomannosylinositol phosphoceramide C (C26) -> inositol phosphomannosylinositol phosphoceramide | Golgi | - | - | -
IPC synthase | ceramide-2' (C24) + 1-phosphatidyl-1D-myo-inositol -> diglyceride + inositol-P-ceramide B' (C24) | Golgi | - | KEI1 [YDR367W] and AUR1 [YKL004W] | -
isa IPC | inositol-P-ceramide B' (C24) -> 0.96 inositol-P-ceramide | Golgi | - | - | -
MIPC synthase | inositol-P-ceramide B' (C24) + GDP-alpha-D-mannose -> mannosylinositol phosphorylceramide B' (C24) + GDP | Golgi | - | (CSG2 [YBR036C] and SUR1 [YPL057C]) or (CSG2 [YBR036C] and CSH1 [YBR161W]) | -
isa MIPC | mannosylinositol phosphorylceramide B' (C24) -> 0.964 mannosylinositol phosphorylceramide | Golgi | - | - | -
inositolphosphotransferase | mannosylinositol phosphorylceramide B' (C24) + 1-phosphatidyl-1D-myo-inositol -> inositol phosphomannosylinositol phosphoceramide B' (C24) + diglyceride | Golgi | - | IPT1 [YDR072C] | -
isa M(IP)2C | inositol phosphomannosylinositol phosphoceramide B' (C24) -> 0.968 inositol phosphomannosylinositol phosphoceramide | Golgi | - | - | -
IPC synthase | ceramide-2' (C26) + 1-phosphatidyl-1D-myo-inositol -> diglyceride + inositol-P-ceramide B' (C26) | Golgi | - | KEI1 [YDR367W] and AUR1 [YKL004W] | -
isa IPC | inositol-P-ceramide B' (C26) -> inositol-P-ceramide | Golgi | - | - | -
MIPC synthase | inositol-P-ceramide B' (C26) + GDP-alpha-D-mannose -> GDP + mannosylinositol phosphorylceramide B' (C26) | Golgi | - | (CSG2 [YBR036C] and SUR1 [YPL057C]) or (CSG2 [YBR036C] and CSH1 [YBR161W]) | -
isa MIPC | mannosylinositol phosphorylceramide B' (C26) -> mannosylinositol phosphorylceramide | Golgi | - | - | -
inositolphosphotransferase | mannosylinositol phosphorylceramide B' (C26) + 1-phosphatidyl-1D-myo-inositol -> diglyceride + inositol phosphomannosylinositol phosphoceramide B' (C26) | Golgi | - | IPT1 [YDR072C] | -
isa M(IP)2C | inositol phosphomannosylinositol phosphoceramide B' (C26) -> inositol phosphomannosylinositol phosphoceramide | Golgi | - | - | -
cholinephosphotransferase | 1,2-dioleoylglycerol + CDP-choline <-> CMP + 1,2-dioleoyl-sn-glycero-3-phosphocholine | endoplasmic reticulum | - | CPT1 [YNL130C] | -
isa phosphatidylcholine | 1,2-dioleoyl-sn-glycero-3-phosphocholine -> phosphatidylcholine | endoplasmic reticulum | - | - | -
3-hydroxyacyl-CoA dehydrogenase (3-oxooctadecanoyl-CoA) | H+ + NADH + 3-oxooctadecanoyl-CoA <-> NAD + 3-hydroxyoctadecanoyl-CoA | peroxisome | - | FOX2 [YKR009C] | -
3-hydroxyacyl-CoA dehydrogenase (3-oxodecanoyl-CoA) | 3-oxolauroyl-CoA + NADH + H+ <-> (S)-3-hydroxylauroyl-CoA + NAD | peroxisome | - | FOX2 [YKR009C] | -
alpha-1,3 mannosyltransferase | glycan G00006 + dolichyl D-mannosyl phosphate <-> glycan G10595 | endoplasmic reticulum | - | ALG3 [YBL082C] | -
alpha-1,2 glucosyltransferase | glycan G10599 + D-glucose <-> glycan G00008 | endoplasmic reticulum | - | DIE2 [YGR227W] | -
alpha,alpha-trehalase | trehalose + H2O -> 2 D-glucose | vacuole | - | ATH1 [YPR026W] | -
IPS phospholipase C | mannosylinositol phosphorylceramide D (C26) + H2O -> ceramide-4 (C26) + mannose-1D-myo-inositol 1-phosphate | mitochondrion | - | ISC1 [YER019W] | -
acyl-CoA:sterol acyltransferase | oleoyl-CoA + episterol -> episteryl oleate + coenzyme A | endoplasmic reticulum | - | ARE1 [YCR048W] | -
acyl-CoA:sterol acyltransferase | oleoyl-CoA + fecosterol -> coenzyme A + fecosteryl oleate | endoplasmic reticulum | - | ARE1 [YCR048W] | -
isa fecosterol ester | fecosteryl oleate -> fecosterol ester | endoplasmic reticulum | - | - | -
acyl-CoA:sterol acyltransferase | oleoyl-CoA + lanosterol -> lanosteryl oleate + coenzyme A | endoplasmic reticulum | - | ARE1 [YCR048W] | -
adenylate kinase (GTP) | GTP + AMP <-> GDP + ADP | mitochondrion | - | ADK2 [YER170W] | -
IPS phospholipase C | mannosylinositol phosphorylceramide B (C24) + H2O -> ceramide-2 (C24) + mannose-1D-myo-inositol 1-phosphate | mitochondrion | - | ISC1 [YER019W] | -
isa acyl-CoA | succinyl-CoA -> 0.532 acyl-CoA | lipid particle | - | - | -
xylose reductase | H+ + NADPH + D-xylose -> NADP(+) + xylitol | cytoplasm | - | GRE3 [YHR104W] | -
xylitol dehydrogenase (D-xyulose-forming) | NAD + xylitol -> NADH + H+ + D-xylulose | cytoplasm | - | XYL2 [YLR070C] | -
xylulokinase | ATP + D-xylulose -> ADP + D-xylulose 5-phosphate + H+ | cytoplasm | - | XKS1 [YGR194C] | -
valyl-tRNA synthetase | L-valine + tRNA(Val), mitchondrial + ATP -> Val-tRNA(Val) + AMP + diphosphate | mitochondrion | - | VAS1 [YGR094W] | -
mannose-1-phosphate guanylyltransferase | GTP + H+ + D-mannose 1-phosphate -> GDP-alpha-D-mannose + diphosphate | cytoplasm | - | PSA1 [YDL055C] | -
beta-1,4 mannosyltransferase | GDP-alpha-D-mannose + N,N'-diacetylchitobiosyldiphosphodolichol -> beta-D-mannosyldiacetylchitobiosyldiphosphodolichol | cytoplasm | - | ALG1 [YBR110W] | -
5'-nucleotidase (AMP) | AMP + H2O -> phosphate + adenosine | cytoplasm | - | - | -
isa acyl-CoA | 3-oxooctadecanoyl-CoA -> 0.83 acyl-CoA | lipid particle | - | - | -
isa fatty acid | gamma-amino-gamma-cyanobutanoic acid -> 0.192 fatty acid | endoplasmic reticulum | - | - | -
isa fatty acid | 8-amino-7-oxononanoate -> 0.346 fatty acid | endoplasmic reticulum | - | - | -
isa fatty acid | laurate -> 0.462 fatty acid | endoplasmic reticulum | - | - | -
isa fatty acid | decanoate -> 0.385 fatty acid | endoplasmic reticulum | - | - | -
isa fatty acid | palmitoleate -> 0.615 fatty acid | endoplasmic reticulum | - | - | -
isa fatty acid | palmitate -> 0.615 fatty acid | endoplasmic reticulum | - | - | -
fructose-1-phosphate kinase | D-fructose 1-phosphate + ATP -> ADP + H+ + D-fructose 1,6-bisphosphate | cytoplasm | - | - | -
isa acyl-CoA | trans-hexacos-2-enoyl-CoA -> acyl-CoA | endoplasmic reticulum | - | - | -
isa acyl-CoA | hexadec-2-enoyl-CoA -> 0.787 acyl-CoA | endoplasmic reticulum | - | - | -
isa acyl-CoA | tetracosanoyl-CoA -> 0.957 acyl-CoA | endoplasmic reticulum | - | - | -
isa acyl-CoA | myristoyl-CoA -> 0.745 acyl-CoA | endoplasmic reticulum | - | - | -
isa acyl-CoA | (S)-3-hydroxydecanoyl-CoA -> 0.66 acyl-CoA | lipid particle | - | - | -
isa acyl-CoA | (S)-3-hydroxylauroyl-CoA -> 0.702 acyl-CoA | lipid particle | - | - | -
isa fatty acid | (S)-3-methyl-2-oxopentanoate -> 0.231 fatty acid | extracellular | - | - | -
GPI-anchor assembly, step 2 | 6-(N-acetyl-alpha-D-glucosaminyl)-1-phosphatidyl-1D-myo-inositol + H2O <-> 6-(alpha-D-glucosaminyl)-1-phosphatidyl-1D-myo-inositol + H+ + acetate | endoplasmic reticulum | - | GPI12 [YMR281W] | -
acylation of GPI inositol at 2 position, GPI-anchor assembly, step 3 | 6-(alpha-D-glucosaminyl)-1-phosphatidyl-1D-myo-inositol + palmitoyl-CoA <-> coenzyme A + 6-(alpha-D-glucosaminyl)-O-acyl-1-phosphatidyl-1D-myo-inositol | endoplasmic reticulum | - | GWT1 [YJL091C] | -
adenosine monophosphate deaminase | AMP + H2O + H+ -> ammonium + IMP | cytoplasm | - | AMD1 [YML035C] | -
isa IPC | inositol-P-ceramide D (C26) -> inositol-P-ceramide | mitochondrion | - | - | -
isa IPC | inositol-P-ceramide B (C26) -> inositol-P-ceramide | mitochondrion | - | - | -
glucan 1,4-alpha-glucosidase, vacuole | glycogen + H2O -> D-glucose | vacuole | - | SGA1 [YIL099W] | -
phosphatidylinositol 4,5-bisphosphate 5-phosphatase | H2O + 1-phosphatidyl-1D-myo-inositol 4,5-bisphosphate <-> phosphate + 1-phosphatidyl-1D-myo-inositol 4-phosphate + 2 H+ | endoplasmic reticulum | - | INP54 [YOL065C] | -
phosphatidylinositol 4,5-bisphosphate 5-phosphatase | H2O + 1-phosphatidyl-1D-myo-inositol 4,5-bisphosphate -> phosphate + 1-phosphatidyl-1D-myo-inositol 4-phosphate + 2 H+ | cytoplasm | - | INP51 [YIL002C] or INP52 [YNL106C] or INP53 [YOR109W] | -
phosphatidylinositol 4-kinase | H+ + ATP + 1-phosphatidyl-1D-myo-inositol -> 1-phosphatidyl-1D-myo-inositol 4-phosphate + ADP | nucleus | - | PIK1 [YNL267W] | -
phosphatidylinositol-4-phosphate 5-kinase | H+ + ATP + 1-phosphatidyl-1D-myo-inositol 4-phosphate -> ADP + 1-phosphatidyl-1D-myo-inositol 4,5-bisphosphate | nucleus | - | MSS4 [YDR208W] | -
phospholipase C | H2O + 1-phosphatidyl-1D-myo-inositol 4,5-bisphosphate -> diglyceride + 1D-myo-inositol 1,4,5-trisphosphate | nucleus | - | PLC1 [YPL268W] | -
inositol-1,4,5-trisphosphate 3-kinase, nucleus | H+ + ATP + 1D-myo-inositol 1,4,5-trisphosphate -> ADP + 1D-myo-inositol 1,3,4,5-tetrakisphosphate | nucleus | - | ARG82 [YDR173C] | -
inositol-1,3,4,5-triphosphate 6-kinase, nucleus | 1D-myo-inositol 1,3,4,5-tetrakisphosphate + ATP + H+ -> ADP + myo-inositol 1,3,4,5,6-pentakisphosphate | nucleus | - | ARG82 [YDR173C] | -
inositol-1,3,4,5,6-pentakisphosphate 2-kinase | H+ + ATP + myo-inositol 1,3,4,5,6-pentakisphosphate -> ADP + myo-inositol hexakisphosphate | nucleus | - | IPK1 [YDR315C] | -
inositol-1,4,5-triphosphate 6-kinase, nucleus | H+ + ATP + 1D-myo-inositol 1,4,5-trisphosphate -> ADP + 1D-myo-inositol 1,4,5,6-tetrakisphosphate | nucleus | - | ARG82 [YDR173C] | -
inositol-1,4,5,6- tetrakisphosphate 3-kinase, nucleus | H+ + ATP + 1D-myo-inositol 1,4,5,6-tetrakisphosphate -> ADP + myo-inositol 1,3,4,5,6-pentakisphosphate | nucleus | - | ARG82 [YDR173C] | -
phosphatidylinositol 4-kinase | H+ + 1-phosphatidyl-1D-myo-inositol + ATP -> 1-phosphatidyl-1D-myo-inositol 4-phosphate + ADP | Golgi | - | PIK1 [YNL267W] | -
phosphatidylinositol phosphate phosphatase | H2O + 1-phosphatidyl-1D-myo-inositol 3,5-bisphosphate <-> 2 H+ + 1-phosphatidyl-1D-myo-inositol 3-phosphate + phosphate | mitochondrion | - | SAC1 [YKL212W] | -
NAD kinase | NAD + ATP -> NADP(+) + H+ + ADP | mitochondrion | - | POS5 [YPL188W] | -
IPS phospholipase C | H2O + inositol phosphomannosylinositol phosphoceramide B' (C26) -> ceramide-2' (C26) + mannose-(1D-myo-inositol 1-phosphate)2 | endoplasmic reticulum | - | ISC1 [YER019W] | -
IPS phospholipase C | inositol phosphomannosylinositol phosphoceramide B' (C24) + H2O -> ceramide-2' (C24) + mannose-(1D-myo-inositol 1-phosphate)2 | endoplasmic reticulum | - | ISC1 [YER019W] | -
IPS phospholipase C | mannosylinositol phosphorylceramide C (C26) + H2O -> mannose-1D-myo-inositol 1-phosphate + ceramide-3 (C26) | endoplasmic reticulum | - | ISC1 [YER019W] | -
IPS phospholipase C | mannosylinositol phosphorylceramide C (C24) + H2O -> ceramide-3 (C24) + mannose-1D-myo-inositol 1-phosphate | endoplasmic reticulum | - | ISC1 [YER019W] | -
asparaginyl-tRNA synthetase, miotchondrial | tRNA(Asn), mitchondrial + L-asparagine + ATP -> AMP + diphosphate + Asn-tRNA(Asn) | mitochondrion | - | SLM5 [YCR024C] | -
arginyl-tRNA synthetase | L-arginine + tRNA(Arg), mitchondrial + ATP -> Arg-tRNA(Arg) + AMP + diphosphate | mitochondrion | - | MSR1 [YHR091C] | -
IPS phospholipase C | H2O + mannosylinositol phosphorylceramide B' (C26) -> mannose-1D-myo-inositol 1-phosphate + ceramide-2' (C26) | endoplasmic reticulum | - | ISC1 [YER019W] | -
IPS phospholipase C | mannosylinositol phosphorylceramide B' (C24) + H2O -> mannose-1D-myo-inositol 1-phosphate + ceramide-2' (C24) | endoplasmic reticulum | - | ISC1 [YER019W] | -
IPC synthase | ceramide-1 (C26) + 1-phosphatidyl-1D-myo-inositol -> diglyceride + inositol-P-ceramide A (C26) | Golgi | - | KEI1 [YDR367W] and AUR1 [YKL004W] | -
isa IPC | inositol-P-ceramide A (C26) -> inositol-P-ceramide | Golgi | - | - | -
MIPC synthase | inositol-P-ceramide A (C26) + GDP-alpha-D-mannose -> mannosylinositol phosphorylceramide A (C26) + GDP | Golgi | - | (CSG2 [YBR036C] and SUR1 [YPL057C]) or (CSG2 [YBR036C] and CSH1 [YBR161W]) | -
isa MIPC | mannosylinositol phosphorylceramide A (C26) -> mannosylinositol phosphorylceramide | Golgi | - | - | -
inositolphosphotransferase | mannosylinositol phosphorylceramide A (C26) + 1-phosphatidyl-1D-myo-inositol -> diglyceride + inositol phosphomannosylinositol phosphoceramide A (C26) | Golgi | - | IPT1 [YDR072C] | -
isa M(IP)2C | inositol phosphomannosylinositol phosphoceramide A (C26) -> inositol phosphomannosylinositol phosphoceramide | Golgi | - | - | -
IPC synthase | ceramide-2 (C26) + 1-phosphatidyl-1D-myo-inositol -> inositol-P-ceramide B (C26) + diglyceride | Golgi | - | KEI1 [YDR367W] and AUR1 [YKL004W] | -
isa IPC | inositol-P-ceramide B (C26) -> inositol-P-ceramide | Golgi | - | - | -
MIPC synthase | inositol-P-ceramide B (C26) + GDP-alpha-D-mannose -> GDP + mannosylinositol phosphorylceramide B (C26) | Golgi | - | (CSG2 [YBR036C] and SUR1 [YPL057C]) or (CSG2 [YBR036C] and CSH1 [YBR161W]) | -
isa MIPC | mannosylinositol phosphorylceramide B (C26) -> mannosylinositol phosphorylceramide | Golgi | - | - | -
inositolphosphotransferase | mannosylinositol phosphorylceramide B (C26) + 1-phosphatidyl-1D-myo-inositol -> inositol phosphomannosylinositol phosphoceramide B (C26) + diglyceride | Golgi | - | IPT1 [YDR072C] | -
isa M(IP)2C | inositol phosphomannosylinositol phosphoceramide B (C26) -> inositol phosphomannosylinositol phosphoceramide | Golgi | - | - | -
IPC synthase | ceramide-2 (C24) + 1-phosphatidyl-1D-myo-inositol -> inositol-P-ceramide B (C24) + diglyceride | Golgi | - | KEI1 [YDR367W] and AUR1 [YKL004W] | -